Transport, Outer Membrane in an organism or community that the file does not name
Subsystem of SRR9220556.asm1 (Gibbons-Lab/2021_microbiome_course_data), a genome-scale metabolic model of an organism or community that the file does not name. It holds 93 reactions and 27 genes.
The model file names no subsystems; reactions are grouped by the subsystem or pathway that their identifiers have in BiGG, VMH, KEGG or MetaCyc, so a group may be only a fragment of its pathway.

1. 1,4-alpha-D-glucan transport via diffusion (extracellular to periplasm) irreversible (14GLUCANtexi), EC 2.4.1.161
   1,4-alpha-D-glucan [extracellular space] → 1,4-alpha-D-glucan [periplasm]
   Genes: k141_135_102

2. 2 5 diketo D gluconate transport via diffusion  extracellular to periplasm (25DKGLCNtex)
   2,5-diketo-D-gluconate [extracellular space] ⇌ 2,5-diketo-D-gluconate [periplasm]

3. 3-methylbutanoic acid transport via diffusion (extracellular to periplasm) (3MBtex)
   3-Methylbutanoic acid [extracellular space] ⇌ 3-Methylbutanoic acid [periplasm]

4. Protocatechuate outher membrane transport (3_4DHBZt2)
   3,4-Dihydroxybenzoate [extracellular space] ⇌ 3,4-Dihydroxybenzoate [periplasm]

5. P-aminobenzoyl glutamate transport via diffusion (extracellular to periplasm) (4ABZGLUtex)
   4-aminobenzoyl-glutamate [extracellular space] ⇌ 4-aminobenzoyl-glutamate [periplasm]
   Genes: k141_139_165 or k141_33_89 or k141_54_9 or k141_5_97

6. 4 Oxopentanoate transport via diffusion (4OXPTNtex)
   4 Oxopentanoate [extracellular space] ⇌ 4 Oxopentanoate [periplasm]

7. 6 acetylthiohexanoic acid transport via diffusion  extracellular to periplasm (6ATHAtexi)
   6 acetylthiohexanoic acid [extracellular space] → 6 acetylthiohexanoic acid [periplasm]

8. N-acetylneuraminate transport via diffusion (extracellular to periplasm) (ACNAMtex)
   N-Acetylneuraminate [extracellular space] ⇌ N-Acetylneuraminate [periplasm]
   Genes: k141_139_165 or k141_33_89 or k141_81_131

9. Adenosine transport via diffusion (extracellular to periplasm) (ADNtex)
   Adenosine [extracellular space] ⇌ Adenosine [periplasm]
   Genes: k141_146_92

10. Ai2 transport, outer membrane (AI2tex)
   (2R,4S)-2-methyl-2,3,3,4-tetrahydroxytetrahydrofuran [extracellular space] ⇌ (2R,4S)-2-methyl-2,3,3,4-tetrahydroxytetrahydrofuran [periplasm]
   Genes: k141_139_165 or k141_33_89 or k141_54_9 or k141_5_97

11. L Alaninylhistidine transport via diffusion  extracellular to periplasm (ALAHIStex)
   L alaninylhistidine [extracellular space] ⇌ L alaninylhistidine [periplasm]

12. L Alaninylleucine transport via diffusion  extracellular to periplasm (ALALEUtex)
   L alaninylleucine [extracellular space] ⇌ L alaninylleucine [periplasm]

13. L Alaninylthreonine transport via diffusion  extracellular to periplasm (ALATHRtex)
   L alaninylthreonine [extracellular space] ⇌ L alaninylthreonine [periplasm]

14. L Alaninyltryptophan transport via diffusion  extracellular to periplasm (ALATRPtex)
   L alaninyltryptophan [extracellular space] ⇌ L alaninyltryptophan [periplasm]

15. Ampicilin transport  extracellular (APCtex)
   Ampicillin [extracellular space] ⇌ Ampicillin [periplasm]

16. Arsenate transporter (extracellular to periplasm) (ASO4tex)
   Arsenate [extracellular space] ⇌ Arsenate [periplasm]

17. Benzyl alcohol transport via diffusion (extraorganism to periplasm) (BZALCtex)
   Benzyl alcohol [periplasm] ⇌ Benzyl alcohol [extracellular space]

18. Benzoate transport via diffusion (extracellular to periplasm) (BZtex)
   Benzoate [extracellular space] ⇌ Benzoate [periplasm]

19. L Carnosine transport via diffusion  extracellular to periplasm (CARNtex)
   L-Carnosine [extracellular space] ⇌ L-Carnosine [periplasm]

20. Catechol transport via diffusion  extracellular to periplasm (CATECHOLtex)
   Catechol [extracellular space] ⇌ Catechol [periplasm]

21. Chloramphenicol transport via TolC system (CMtpp)
   Chloramphenicol [periplasm] + H+ [periplasm] → Chloramphenicol [extracellular space] + H+ [cytosol]
   Genes: (k141_106_219 and k141_106_220 and k141_106_221) or (k141_106_70 and k141_146_37 and k141_146_38) or (k141_106_70 and k141_146_37 and k141_86_187) or (k141_122_49 and k141_146_37 and k141_146_38)

22. Coprogen transport via ton system (extracellular) (CPGNtonex)
   Coprogen [extracellular space] + H+ [periplasm] → Coprogen [periplasm] + H+ [cytosol]
   Genes: (k141_106_38 and k141_106_39 and k141_159_22) or (k141_106_38 and k141_106_39 and k141_159_22 and k141_186_52)

23. Creatine transport via diffusion  extracellular to periplasm (CREATtex)
   Creatine cytosol [extracellular space] ⇌ Creatine cytosol [periplasm]

24. Cupper transport via ton system  extracellular (CU2tonex)
   Copper [extracellular space] + H+ [periplasm] → Copper [periplasm] + H+ [cytosol]
   Genes: k141_106_38 and k141_106_39

25. Deoxyadenosine transport via diffusion (extracellular to periplasm) (DADNtex)
   Deoxyadenosine [extracellular space] ⇌ Deoxyadenosine [periplasm]
   Genes: k141_146_92

26. Deoxycytidine transport via diffusion (extracellular to periplasm) (DCYTtex)
   Deoxycytidine [extracellular space] ⇌ Deoxycytidine [periplasm]
   Genes: k141_146_92

27. Fatty acid (dodecanoate) transport via facilitated irreversible diffusion (extracellular to periplasm) (DDCAtexi)
   Dodecanoate (n-C12:0) [extracellular space] → Dodecanoate (n-C12:0) [periplasm]
   Genes: k141_86_91

28. D ornithine transport via diffusion  extracellular to periplasm (DORNtex)
   D-Ornithine [extracellular space] ⇌ D-Ornithine [periplasm]

29. Doxorubicin transport via TolC system (DOXRBCNtpp)
   Doxorubicin [periplasm] + H+ [periplasm] → Doxorubicin [extracellular space] + H+ [cytosol]
   Genes: (k141_106_70 and k141_146_37 and k141_146_38) or (k141_106_70 and k141_146_37 and k141_86_187)

30. Deoxyuridine transport via diffusion (extracellular to periplasm) (DURItex)
   Deoxyuridine [extracellular space] ⇌ Deoxyuridine [periplasm]
   Genes: k141_146_92

31. D valine transport via diffusion  extracellular to periplasm (DVALtex)
   D Valine [extracellular space] ⇌ D Valine [periplasm]

32. FAD transport, outer membrane (FADtex)
   Flavin adenine dinucleotide oxidized [periplasm] ⇌ Flavin adenine dinucleotide oxidized [extracellular space]
   Genes: k141_139_165 or k141_33_89 or k141_54_9 or k141_5_97

33. Ferric-dicitrate transport via ton system (extracellular) (FE3DCITtonex)
   Fe(III)dicitrate [extracellular space] + H+ [periplasm] → Fe(III)dicitrate [periplasm] + H+ [cytosol]
   Genes: (k141_106_38 and k141_106_39) or (k141_105_1 and k141_106_38 and k141_106_39) or (k141_106_38 and k141_106_39 and k141_159_22) or (k141_106_38 and k141_106_39 and k141_12_35 and k141_159_22)

34. Ferric 2,3-dihydroxybenzoylserine transport via ton system (extracellular) (FE3DHBZStonex)
   Ferric 2,3-dihydroxybenzoylserine [extracellular space] + H+ [periplasm] → Ferric 2,3-dihydroxybenzoylserine [periplasm] + H+ [cytosol]
   Genes: (k141_106_38 and k141_106_39 and k141_159_22) or (k141_106_38 and k141_106_39 and k141_139_106 and k141_159_22) or (k141_106_38 and k141_106_39 and k141_159_22 and k141_91_80)

35. Fe(III)hydroxamine transport via ton system (extracellular) (FE3HOXtonex)
   Fe(III)hydroxamate [extracellular space] + H+ [periplasm] → Fe(III)hydroxamate [periplasm] + H+ [cytosol]
   Genes: (k141_106_38 and k141_106_39 and k141_159_22) or (k141_106_38 and k141_106_39 and k141_142_11 and k141_159_22)

36. Fe-enterobactin transport via ton system (extracellular) (FEENTERtonex)
   Fe-enterobactin [extracellular space] + H+ [periplasm] → Fe-enterobactin [periplasm] + H+ [cytosol]
   Genes: (k141_106_38 and k141_106_39 and k141_155_26) or (k141_106_38 and k141_106_39 and k141_159_22) or (k141_106_38 and k141_106_39 and k141_155_26 and k141_159_22)

37. Ferroxamine transport via ton system (extracellular) (FEOXAMtonex)
   Generic ferrioxamine-Fe-III [extracellular space] + H+ [periplasm] → Generic ferrioxamine-Fe-III [periplasm] + H+ [cytosol]
   Genes: (k141_106_38 and k141_106_39 and k141_142_11) or (k141_106_38 and k141_106_39 and k141_159_22) or (k141_106_38 and k141_106_39 and k141_142_11 and k141_159_22)

38. FMN transport, outer membrane (FMNtex)
   FMN C17H19N4O9P [periplasm] ⇌ FMN C17H19N4O9P [extracellular space]
   Genes: k141_139_165 or k141_33_89 or k141_54_9 or k141_5_97

39. Fusidic acid transport via TolC system (FUSAtpp)
   Fusidic acid [periplasm] + H+ [periplasm] → Fusidic acid [extracellular space] + H+ [cytosol]
   Genes: (k141_106_70 and k141_146_37 and k141_146_38) or (k141_106_70 and k141_146_37 and k141_86_187)

40. L Glycinylglutamine transport via diffusion  extracellular to periplasm (GLYGLNtex)
   L glycinylglutamine [extracellular space] ⇌ L glycinylglutamine [periplasm]

41. L Histidinylglycine transport via diffusion  extracellular to periplasm (GLYGLUtex)
   L glycinylglutamate [extracellular space] ⇌ L glycinylglutamate [periplasm]

42. L Glycinylglycine transport via diffusion  extracellular to periplasm (GLYGLYtex)
   Glycylglycine [extracellular space] ⇌ Glycylglycine [periplasm]

43. L Glycinylmethionine transport via diffusion  extracellular to periplasm (GLYMETtex)
   L Glycinylmethionine [extracellular space] ⇌ L Glycinylmethionine [periplasm]

44. L GlyPhe transport via diffusion  extracellular to periplasm (GLYPHEtex)
   Glycylphenylalanine [extracellular space] ⇌ Glycylphenylalanine [periplasm]

45. L Glycinylserine transport via diffusion  extracellular to periplasm (GLYSERtex)
   L glycinylserine [extracellular space] ⇌ L glycinylserine [periplasm]

46. Guanine transport via diffusion (extracellular to periplasm) (GUAtex)
   Guanine [extracellular space] ⇌ Guanine [periplasm]
   Genes: k141_146_92

47. S 3 Hydroxyacetylthio acid transport diffusion C40  extracellularperiplasm (HAT40tex)
   3 Hydroxy 4 acetylthiobutanoic acid [periplasm] ⇌ 3 Hydroxy 4 acetylthiobutanoic acid [extracellular space]

48. Bicarbonate transport via diffusion (extracellular to periplasm) (HCO3tex)
   Bicarbonate [extracellular space] ⇌ Bicarbonate [periplasm]

49. Hexadecanoate transport via facilitated irreversible diffusion (extracellular to periplasm) (HDCAtexi)
   Hexadecanoate (n-C16:0) [extracellular space] → Hexadecanoate (n-C16:0) [periplasm]
   Genes: k141_86_91

50. Hexadecenoate transport via facilitated irreversible diffusion (extracellular to periplasm) (HDCEAtexi)
   Hexadecenoate (n-C16:1) [extracellular space] → Hexadecenoate (n-C16:1) [periplasm]
   Genes: k141_86_91

51. L Histidinylglycine transport via diffusion  extracellular to periplasm (HISGLYtex)
   L histidinylglycine [extracellular space] ⇌ L histidinylglycine [periplasm]

52. L Histidinylhistidine transport via diffusion  extracellular to periplasm (HISHIStex)
   L histidinylhistidine [extracellular space] ⇌ L histidinylhistidine [periplasm]

53. 4-hydroxyphenylacetate transport via diffusion (extracellular to periplasm) (HPAtex)
   4-Hydroxyphenylacetate [extracellular space] ⇌ 4-Hydroxyphenylacetate [periplasm]
   Genes: k141_139_165 or k141_33_89 or k141_54_9 or k141_5_97

54. Heptanoate transport via diffusion  extracellular to periplasm (HPAtexi)
   Heptanoate [extracellular space] → Heptanoate [periplasm]

55. Indole 3 acetate transport  exterior (IND3ACtex)
   Indole 3 acetate [periplasm] ⇌ Indole 3 acetate [extracellular space]

56. Inosine transport via diffusion (extracellular to periplasm) (INStex)
   Inosine [extracellular space] ⇌ Inosine [periplasm]
   Genes: k141_146_92

57. Leucylleucine transport via diffusion  extracellular to periplasm (LEULEUtex)
   Leucylleucine [extracellular space] ⇌ Leucylleucine [periplasm]

58. Linoleic acid  n C182  transport periplasm (LNLCtexi)
   Linoleic acid (all cis C18:2) n-6 [extracellular space] → Linoleic acid (all cis C18:2) n-6 [periplasm]

59. Maltohexaose transport via diffusion (extracellular to periplasm) irreversible (MALTHXtexi)
   Maltohexaose [extracellular space] → Maltohexaose [periplasm]
   Genes: k141_135_102

60. MaltopentaoseMaltotriose transport via diffusion (extracellular to periplasm) irreversible (MALTPTtexi)
   Maltopentaose [extracellular space] → Maltopentaose [periplasm]
   Genes: k141_135_102

61. Maltotriose transport via diffusion (extracellular to periplasm) irreversible (MALTTRtexi)
   Maltotriose [extracellular space] → Maltotriose [periplasm]
   Genes: k141_135_102

62. MaltotetraoseMaltotriose transport via diffusion (extracellular to periplasm) irreversible (MALTTTRtexi)
   Maltotetraose [extracellular space] → Maltotetraose [periplasm]
   Genes: k141_135_102

63. MaltoseMaltotriose transport via diffusion (extracellular to periplasm) irreversible (MALTtexi)
   Maltose [extracellular space] → Maltose [periplasm]
   Genes: k141_135_102

64. 1-O-methyl-Beta-D-glucuronate via diffusion (extracellular) (METGLCURtex)
   1-O-methyl-Beta-D-glucuronate [extracellular space] ⇌ 1-O-methyl-Beta-D-glucuronate [periplasm]
   Genes: k141_139_165 or k141_33_89 or k141_54_9 or k141_5_97

65. Myo-inositol phosphate transport via diffusion (extracellular to periplasm) (MINOHPtexi)
   Myo-Inositol hexakisphosphate [extracellular space] → Myo-Inositol hexakisphosphate [periplasm]

66. M xylene  outer membrane porin transport (M_Xylt1)
   M-Xylene [extracellular space] ⇌ M-Xylene [periplasm]

67. Nonanoate transport via diffusion  extracellular to periplasm (NONAtexi)
   Nonanoate [extracellular space] → Nonanoate [periplasm]

68. Octadecanoate transport via facilitated irreversible diffusion (extracellular to periplasm) (OCDCAtexi)
   Octadecanoate (n-C18:0) [extracellular space] → Octadecanoate (n-C18:0) [periplasm]
   Genes: k141_86_91

69. Octadecenoate (n-C18:1) transport via facilitated irreversible diffusion (extracellular to periplasm) (OCDCEAtexi)
   Octadecenoate (n-C18:1) [extracellular space] → Octadecenoate (n-C18:1) [periplasm]
   Genes: k141_86_91

70. Phenylethanol transport difusion (PEALtex)
   Phenylethyl alcohol [extracellular space] ⇌ Phenylethyl alcohol [periplasm]

71. Pentasulfonate transport via diffusion  extracellular to periplasm (PENTSOtex)
   Pentanesulfonate [extracellular space] ⇌ Pentanesulfonate [periplasm]

72. 1  Phenyldecanoic acid transport via diffusion  extracellular to periplasm (PHEDCAtexi)
   10 Phenyldecanoic acid [extracellular space] → 10 Phenyldecanoic acid [periplasm]

73. 7 Phenylheptanoic acid transport via diffusion  extracellular to periplasm (PHEHPAtexi)
   7 Phenylheptanoic acid [extracellular space] → 7 Phenylheptanoic acid [periplasm]

74. 6 Phenylhexanoic transport via diffusion  extracellular to periplasm (PHEHXAtexi)
   6 Phenylhexanoic acid [extracellular space] → 6 Phenylhexanoic acid [periplasm]

75. 9 Phenylnonanoic acid transport via diffusion  extracellular to periplasm (PHENONAtexi)
   9 Phenylnonanoic acid [extracellular space] → 9 Phenylnonanoic acid [periplasm]

76. 8 Phenyloctanoic acid transport via diffusion  extracellular to periplasm (PHEOCTAtexi)
   8 Phenyloctanoic acid [extracellular space] → 8 Phenyloctanoic acid [periplasm]

77. 5 Phenylvaleric acid transport via diffusion  extracellular to periplasm (PHEPTtexi)
   5 phenylvaleric acid [extracellular space] → 5 phenylvaleric acid [periplasm]

78. Pentanoate transport via diffusion (extracellular to periplasm) (PTAtex)
   Pentanoate [extracellular space] ⇌ Pentanoate [periplasm]

79. 6E  Octadec 6 enoic acid transport via facilitated irreversible diffusion  extracellular to periplasm (PTSLAtexi)
   Petroselaidic acid [extracellular space] → Petroselaidic acid [periplasm]

80. P xylene  outer membrane porin transport (P_Xylt1)
   P-methyltoluene [extracellular space] ⇌ P-methyltoluene [periplasm]

81. Salmochelin S4 Fe III transport via ton system extracellular (SALCHS4FEtonex)
   H+ [periplasm] + Salmochelin-S4-Fe-III [extracellular space] → H+ [cytosol] + Salmochelin-S4-Fe-III [periplasm]
   Genes: (k141_106_38 and k141_106_39 and k141_139_106 and k141_159_22) or (k141_106_38 and k141_106_39 and k141_155_26 and k141_159_22)

82. Siroheme ton dependend transport system  extracellular to periplasm (SHEMEtonex)
   H+ [periplasm] + Siroheme [extracellular space] → H+ [cytosol] + Siroheme [periplasm]
   Genes: k141_106_38 and k141_106_39 and k141_27_19

83. Trinitrotoluene transport via diffusion  extracellular to periplasm  irreversible (TNTtex)
   2 4 6 Trinitrotoluene [extracellular space] → 2 4 6 Trinitrotoluene [periplasm]

84. Toluene  outer membrane porin transport (TOLtex)
   Toluene [extracellular space] ⇌ Toluene [periplasm]

85. Tetradecanoate transport via facilitated irreversible diffusion (extracellular to periplasm) (TTDCAtexi)
   Tetradecanoate (n-C14:0) [extracellular space] → Tetradecanoate (n-C14:0) [periplasm]
   Genes: k141_86_91

86. Tetradecenoate transport via facilitated irreversible diffusion (extracellular to periplasm) (TTDCEAtexi)
   Tetradecenoate (n-C14:1) [extracellular space] → Tetradecenoate (n-C14:1) [periplasm]
   Genes: k141_86_91

87. Tetracycline transport via TolC system (TTRCYCtpp)
   H+ [periplasm] + Tetracycline [periplasm] → H+ [cytosol] + Tetracycline [extracellular space]
   Genes: (k141_106_219 and k141_106_220 and k141_106_221) or (k141_106_70 and k141_146_37 and k141_146_38) or (k141_106_70 and k141_146_37 and k141_86_187) or (k141_122_49 and k141_146_37 and k141_146_38)

88. Uridine transport via diffusion (extracellular to periplasm) (URItex)
   Uridine [extracellular space] ⇌ Uridine [periplasm]
   Genes: k141_146_92

89. Vacenic acid  transport via  extracellular to periplasm (VACCtex)
   Vaccenic acid [extracellular space] → Vaccenic acid [periplasm]

90. Novobiocin transport via diffusion (extracellular to periplasm) (NOVBCNtex)
   Novobiocin [extracellular space] ⇌ Novobiocin [periplasm]
   Genes: none (spontaneous)

91. Novobiocin transport via TolC system (NOVBCNtpp)
   H+ [periplasm] + Novobiocin [periplasm] → H+ [cytosol] + Novobiocin [extracellular space]
   Genes: (k141_106_70 and k141_146_37 and k141_146_38) or (k141_106_70 and k141_146_37 and k141_86_187)

92. Protoheme transport irreversible out via diffusion (periplasm to extracellular) (PHEMEtiex)
   Protoheme [periplasm] → Protoheme [extracellular space]

93. Heme ton dependend transport system  extracellular to periplasm (PHEMEtonex)
   H+ [periplasm] + Protoheme [extracellular space] → H+ [cytosol] + Protoheme [periplasm]
   Genes: k141_106_38 and k141_106_39 and k141_27_19